detoxification of reactive carbonyls in chloroplasts in an organism or community that the file does not name
Subsystem of B_producta (DriesClose/Validation-PaRMMoSaHN), a genome-scale metabolic model of an organism or community that the file does not name. It holds 29 reactions and 4 genes.

1. Ethanol:NADP+ oxidoreductase, EC 1.1.1.2
   NADP + Ethanol ⇌ H+ + NADPH + Acetaldehyde  (cytosol)
   Genes: OCPOBL_02805

2. Glycerol:NAD+ oxidoreductase, EC 1.1.1.1
   NAD + Glycerol ⇌ H+ + NADH + D-Glyceraldehyde  (cytosol)
   Genes: OCPOBL_05505 or OCPOBL_15640 or OCPOBL_23490

3. Glycerol:NADP+ oxidoreductase, EC 1.1.1.21, 1.1.1.139
   NADP + Glycerol ⇌ H+ + NADPH + D-Glyceraldehyde  (cytosol)
   Genes: OCPOBL_02805 or OCPOBL_05505 or OCPOBL_23490

4. Xylitol:NADP+ oxidoreductase, EC 1.1.1.21, 1.1.1.139
   NADP + Xylitol ⇌ H+ + NADPH + Xylose  (cytosol)
   Genes: OCPOBL_05505 or OCPOBL_23490

5. L-Arabitol:NAD+ 1-oxidoreductase, EC 1.1.1.21, 1.1.1.139
   NAD + L-Lyxitol ⇌ H+ + NADH + L-Arabinose  (cytosol)
   Genes: OCPOBL_05505 or OCPOBL_23490

6. L-Arabitol:NADP+ 1-oxidoreductase, EC 1.1.1.21, 1.1.1.139
   NADP + L-Lyxitol ⇌ H+ + NADPH + L-Arabinose  (cytosol)
   Genes: OCPOBL_05505 or OCPOBL_23490

7. D-Glucitol:NADP+ 1-oxidoreductase, EC 1.1.1.21, 1.1.1.139
   NADP + Sorbitol ⇌ H+ + D-Glucose + NADPH  (cytosol)
   Genes: OCPOBL_05505 or OCPOBL_23490

8. Propane-1,2-diol:NAD+ 1-oxidoreductase, EC 1.1.1.21, 1.1.1.139
   NADP + 1,2-Propanediol ⇌ H+ + NADPH + Lactaldehyde  (cytosol)
   Genes: OCPOBL_05505 or OCPOBL_23490

9. Lactaldehyde:NAD+ 1-oxidoreductase, EC 1.1.1.21, 1.1.1.139
   NAD + Lactaldehyde ⇌ H+ + NADH + 2-Oxopropanal  (cytosol)
   Genes: OCPOBL_05505 or OCPOBL_23490

10. (R)-Lactaldehyde:NAD+ oxidoreductase, EC 1.1.1.78
   NAD + D-Lactaldehyde ⇌ H+ + NADH + 2-Oxopropanal  (cytosol)
   Genes: OCPOBL_05505 or OCPOBL_23490

11. Lactaldehyde:NAD+ 1-oxidoreductase, EC 1.1.1.21, 1.1.1.139
   NAD + L-Lactaldehyde ⇌ H+ + NADH + 2-Oxopropanal  (cytosol)
   Genes: OCPOBL_05505 or OCPOBL_23490

12. indole-3-ethanol:NADP+ oxidoreductase, EC 1.1.1.2
   NADP + Tryptophol ⇌ H+ + NADPH + Indoleacetaldehyde  (cytosol)
   Genes: OCPOBL_02805

13. 6-Hydroxyhexanoate:NADP+ oxidoreductase, EC 1.1.1.2
   NADP + 6-Hydroxyhexanoate ⇌ H+ + NADPH + 6-Oxohexanoate  (cytosol)
   Genes: OCPOBL_02805

14. Alditol:NAD+ 1-oxidoreductase, EC 1.1.1.21, 1.1.1.139
   NAD + Alditol ⇌ H+ + NADH + Aldose  (cytosol)
   Genes: OCPOBL_05505 or OCPOBL_23490

15. Alditol:NADP+ 1-oxidoreductase, EC 1.1.1.21, 1.1.1.139
   NADP + Alditol ⇌ H+ + NADPH + Aldose  (cytosol)
   Genes: OCPOBL_05505 or OCPOBL_23490

16. galactitol:NAD+ 1-oxidoreductase, EC 1.1.1.21, 1.1.1.139
   H+ + NADH + Galactose ⇌ NAD + Dulcose  (cytosol)
   Genes: OCPOBL_05505 or OCPOBL_23490

17. galactitol:NADP+ 1-oxidoreductase, EC 1.1.1.21, 1.1.1.139
   H+ + NADPH + Galactose ⇌ NADP + Dulcose  (cytosol)
   Genes: OCPOBL_05505 or OCPOBL_23490

18. galactitol:NAD+ 1-oxidoreductase, EC 1.1.1.21, 1.1.1.139
   H+ + NADH + beta D-Galactose ⇌ NAD + Dulcose  (cytosol)
   Genes: OCPOBL_05505 or OCPOBL_23490

19. galactitol:NAD+ 1-oxidoreductase, EC 1.1.1.21, 1.1.1.139
   H+ + NADH + alpha-D-Galactose ⇌ NAD + Dulcose  (cytosol)
   Genes: OCPOBL_05505 or OCPOBL_23490

20. galactitol:NADP+ 1-oxidoreductase, EC 1.1.1.21, 1.1.1.139
   H+ + NADPH + beta D-Galactose ⇌ NADP + Dulcose  (cytosol)
   Genes: OCPOBL_05505 or OCPOBL_23490

21. galactitol:NADP+ 1-oxidoreductase, EC 1.1.1.21, 1.1.1.139
   H+ + NADPH + alpha-D-Galactose ⇌ NADP + Dulcose  (cytosol)
   Genes: OCPOBL_05505 or OCPOBL_23490

22. xylitol:NADP+ oxidoreductase, EC 1.1.1.21, 1.1.1.139
   NADP + Xylitol ⇌ H+ + NADPH + alpha-D-Xylose  (cytosol)
   Genes: OCPOBL_05505 or OCPOBL_23490

23. xylitol:NADP+ oxidoreductase, EC 1.1.1.21, 1.1.1.139
   NADP + Xylitol ⇌ H+ + NADPH + beta-D-Xylose  (cytosol)
   Genes: OCPOBL_05505 or OCPOBL_23490

24. L-Arabitol:NAD+ 1-oxidoreductase, EC 1.1.1.21, 1.1.1.139
   NAD + L-Lyxitol ⇌ H+ + NADH + beta-L-Arabinose  (cytosol)
   Genes: OCPOBL_05505 or OCPOBL_23490

25. L-Arabitol:NADP+ 1-oxidoreductase, EC 1.1.1.21, 1.1.1.139
   NADP + L-Lyxitol ⇌ H+ + NADPH + beta-L-Arabinose  (cytosol)
   Genes: OCPOBL_05505 or OCPOBL_23490

26. L-Arabitol:NAD+ 1-oxidoreductase, EC 1.1.1.21, 1.1.1.139
   NAD + L-Lyxitol ⇌ H+ + NADH + alpha-L-Arabinose  (cytosol)
   Genes: OCPOBL_05505 or OCPOBL_23490

27. L-Arabitol:NADP+ 1-oxidoreductase, EC 1.1.1.21, 1.1.1.139
   NADP + L-Lyxitol ⇌ H+ + NADPH + alpha-L-Arabinose  (cytosol)
   Genes: OCPOBL_05505 or OCPOBL_23490

28. Propane-1,2-diol:NAD+ 1-oxidoreductase, EC 1.1.1.21, 1.1.1.139
   NADP + (2S)-propane-1,2-diol ⇌ H+ + NADPH + L-Lactaldehyde  (cytosol)
   Genes: OCPOBL_05505 or OCPOBL_23490

29. Propane-1,2-diol:NAD+ 1-oxidoreductase, EC 1.1.1.21, 1.1.1.139
   NADP + (R)-1,2-Propanediol ⇌ H+ + NADPH + D-Lactaldehyde  (cytosol)
   Genes: OCPOBL_05505 or OCPOBL_23490

Genes: OCPOBL_02805, OCPOBL_05505, OCPOBL_15640, OCPOBL_23490